KBase model GCF_000523235.1: Reactions with no subsystem (part 3 of 3)
Organism: Nocardia nova SH22a
227 reactions and 442 genes.

159. 8-methyl-trans-non-2-enoyl-ACP:NADP+ oxidoreductase (A-specific) (rxn05420_c0), EC 1.3.1.0
   NADPH + H+ + 8-methyl-trans-non-2-enoyl-ACP → NADP + 8-methyl-nonanoyl-ACP  (cytosol)
   Genes: NONO_RS10145

160. 8-methyl-nonanoyl-ACP:malonyl-[acyl-carrier-protein] C-acyltransferase (decarboxylating) (rxn05421_c0), EC 2.3.1.0
   Malonyl-acyl-carrierprotein- + 8-methyl-nonanoyl-ACP → CO2 + ACP + 10-methyl-3-oxo-undecanoyl-ACP  (cytosol)
   Genes: NONO_RS35180 and NONO_RS05370 and NONO_RS03240 and NONO_RS06665 and NONO_RS09625 and NONO_RS09620 and NONO_RS36800 and NONO_RS10315 and NONO_RS35730 and NONO_RS19550 and NONO_RS20005

161. 10-methyl-3-oxo-undecanoyl-ACP:NADP+ oxidoreductase (rxn05422_c0), EC 1.1.1.0
   NADPH + H+ + 10-methyl-3-oxo-undecanoyl-ACP ⇌ NADP + 10-methyl-3-hydroxy-undecanoyl-ACP  (cytosol)
   Genes: NONO_RS18810 and NONO_RS16510 and NONO_RS18815 and NONO_RS20380 and NONO_RS02535 and NONO_RS19025 and NONO_RS20975 and NONO_RS29125 and NONO_RS01575 and NONO_RS17895 and NONO_RS13710 and NONO_RS17955 and NONO_RS13875 and NONO_RS25730 and NONO_RS10230 and NONO_RS13600 and NONO_RS05865 and NONO_RS17750 and NONO_RS13180 and NONO_RS21085 and NONO_RS07410 and NONO_RS20995 and NONO_RS25740 and NONO_RS09550 and NONO_RS21585 and NONO_RS21510 and NONO_RS24905 and NONO_RS21190 and NONO_RS13635 and NONO_RS18790 and NONO_RS21175 and NONO_RS13560 and NONO_RS21290 and NONO_RS17965 and NONO_RS21745 and NONO_RS20660 and NONO_RS20510 and NONO_RS11495 and NONO_RS16340 and NONO_RS13820 and NONO_RS20625 and NONO_RS16300 and NONO_RS13005 and NONO_RS18940 and NONO_RS20805 and NONO_RS25015 and NONO_RS21140 and NONO_RS13590 and NONO_RS26020 and NONO_RS14080 and NONO_RS14735 and NONO_RS17840 and NONO_RS13455 and NONO_RS19445 and NONO_RS16530 and NONO_RS20940 and NONO_RS24165 and NONO_RS36475 and NONO_RS37265 and NONO_RS10020 and NONO_RS29110 and NONO_RS21765 and NONO_RS18930

162. 6-methyl-trans-hept-2-enoyl-ACP:NADP+ oxidoreductase (A-specific) (rxn05416_c0), EC 1.3.1.0
   NADPH + H+ + 6-methyl-trans-hept-2-enoyl-ACP → NADP + 6-methyl-heptanoyl-ACP  (cytosol)
   Genes: NONO_RS10145

163. 6-methyl-heptanoyl-ACP:malonyl-[acyl-carrier-protein] C-acyltransferase (decarboxylating) (rxn05417_c0), EC 2.3.1.0
   Malonyl-acyl-carrierprotein- + 6-methyl-heptanoyl-ACP → CO2 + ACP + 8-methyl-3-oxo-nonanoyl-ACP  (cytosol)
   Genes: NONO_RS35180 and NONO_RS05370 and NONO_RS03240 and NONO_RS06665 and NONO_RS09625 and NONO_RS09620 and NONO_RS36800 and NONO_RS10315 and NONO_RS35730 and NONO_RS19550 and NONO_RS20005

164. 8-methyl-3-oxo-nonanoyl-ACP:NADP+ oxidoreductase (rxn05418_c0), EC 1.1.1.0
   NADPH + H+ + 8-methyl-3-oxo-nonanoyl-ACP ⇌ NADP + 8-methyl-3-hydroxy-nonanoyl-ACP  (cytosol)
   Genes: NONO_RS18815 and NONO_RS16510 and NONO_RS20380 and NONO_RS18810 and NONO_RS02535 and NONO_RS19025 and NONO_RS20975 and NONO_RS29125 and NONO_RS10230 and NONO_RS01575 and NONO_RS17895 and NONO_RS13710 and NONO_RS17955 and NONO_RS17750 and NONO_RS13600 and NONO_RS25730 and NONO_RS13875 and NONO_RS13180 and NONO_RS24905 and NONO_RS05865 and NONO_RS10020 and NONO_RS25740 and NONO_RS09550 and NONO_RS20995 and NONO_RS21585 and NONO_RS07410 and NONO_RS21510 and NONO_RS21085 and NONO_RS21190 and NONO_RS13635 and NONO_RS21175 and NONO_RS18790 and NONO_RS13560 and NONO_RS17965 and NONO_RS21290 and NONO_RS21745 and NONO_RS20660 and NONO_RS20510 and NONO_RS11495 and NONO_RS13820 and NONO_RS13005 and NONO_RS20625 and NONO_RS16300 and NONO_RS16340 and NONO_RS18940 and NONO_RS20805 and NONO_RS25015 and NONO_RS21140 and NONO_RS26020 and NONO_RS13590 and NONO_RS14080 and NONO_RS14735 and NONO_RS17840 and NONO_RS13455 and NONO_RS19445 and NONO_RS16530 and NONO_RS20940 and NONO_RS36475 and NONO_RS37265 and NONO_RS24165 and NONO_RS29110 and NONO_RS21765 and NONO_RS18930

165. anteisopentadecanoyl-lipoteichoic acid synthesis (n=24), linked, N-acetylglucosamine substituted (rxn10314_c0), EC 2.7.8.-
   24 UDP-N-acetylglucosamine + Anteisopentadecanoyllipoteichoic acid (n=24), linked, unsubstituted ⇌ 24 UDP + Anteisopentadecanoyllipoteichoic acid (n=24), linked, N-acetyl-D-glucosamine  (cytosol)
   Genes: NONO_RS06220

166. NCAIR synthetase and NCAIR mutase (rxn05229_c0)
   ATP + H2CO3 + AIR → ADP + Phosphate + H+ + 5'-Phosphoribosyl-4-carboxy-5-aminoimidazole  (cytosol)
   Genes: NONO_RS05765 and NONO_RS05770

167. FMN-dependent monooxygenase (hexanesulfonate) (rxn10067_c0)
   O2 + FMNH2 + hexanesulfonate → H2O + FMN + H+ + Sulfite + hexanal  (cytosol)
   Genes: NONO_RS01200 and NONO_RS15160 and NONO_RS23890 and NONO_RS33030 and NONO_RS15180 and NONO_RS23895

168. sulphite reductase (rxn05902_c0), EC 1.8.7.1
   3 H2O + H2S + 3 Oxidizedferredoxin ⇌ 6 H+ + Sulfite + 3 Reducedferredoxin  (cytosol)
   Genes: NONO_RS28770

169. 14-methyl-trans-pentadec-2-enoyl-ACP:NAD+ oxidoreductase (A-specific) (rxn05450_c0), EC 1.3.1.0
   NADH + H+ + 14-methyl-trans-pentadec-2-enoyl-ACP → NAD + 14-methyl-pentadecanoyl-ACP  (cytosol)
   Genes: NONO_RS20375

170. 4-amino-5-hydroxymethyl-2-methylpyrimidine synthetase (rxn09997_c0)
   H2O + AIR ⇌ 0.5 O2 + Phosphate + H+ + Glycolaldehyde + Toxopyrimidine  (cytosol)
   Genes: NONO_RS35320

171. Acetyl-CoA:carbon-dioxide ligase (ADP-forming) (rxn06673_c0), EC 6.4.1.2
   Acetyl-CoA + Carboxybiotin-carboxyl-carrier protein → Malonyl-CoA + Holo-[carboxylase]  (cytosol)
   Genes: NONO_RS24925 and NONO_RS03635 and NONO_RS05330 and NONO_RS05685
   KEGG R04386

172. 10-methyl-trans-undec-2-enoyl-ACP:NAD+ oxidoreductase (A-specific) (rxn05448_c0), EC 1.3.1.0
   NADH + H+ + 10-methyl-trans-undec-2-enoyl-ACP → NAD + 10-methyl-undecanoyl-ACP  (cytosol)
   Genes: NONO_RS20375

173. 6-methyl-trans-hept-2-enoyl-ACP:NAD+ oxidoreductase (A-specific) (rxn05446_c0), EC 1.3.1.0
   NADH + H+ + 6-methyl-trans-hept-2-enoyl-ACP → NAD + 6-methyl-heptanoyl-ACP  (cytosol)
   Genes: NONO_RS20375

174. guanylate kinase (GMP:dATP) (rxn09562_c0)
   H+ + dATP + GMP ⇌ GDP + dADP  (cytosol)
   Genes: NONO_RS22300

175. RNA transcription (rxn13784_c0)
   → RNA transcription  (cytosol)
   Genes: NONO_RS37650 and NONO_RS34135 and NONO_RS37570 and NONO_RS27140 and NONO_RS27860 and NONO_RS27655 and NONO_RS26220 and NONO_RS04745 and NONO_RS34130

176. Ferrocytochrome-c:oxygen oxidoreductase (rxn00058_c0), EC 1.7.2.1, 1.9.3.1
   O2 + 4 H+ + 4 Cytochrome c2+ ⇌ 2 H2O + 4 Cytochrome c3+  (cytosol)
   Genes: NONO_RS11405 or (NONO_RS09745 and NONO_RS17520) or (NONO_RS23115 and NONO_RS11520)
   KEGG R00081

177. aldehyde dehydrogenase (aminoacetaldehyde, NAD) (rxn05735_c0)
   H2O + NAD + Aminoacetaldehyde → NADH + Glycine + 2 H+  (cytosol)
   Genes: NONO_RS19505 and NONO_RS13150 and NONO_RS24830 and NONO_RS25035 and NONO_RS30915 and NONO_RS13760 and NONO_RS16120 and NONO_RS21680 and NONO_RS09955 and NONO_RS13660 and NONO_RS02075 and NONO_RS09070 and NONO_RS13185 and NONO_RS13960 and NONO_RS14800 and NONO_RS20795 and NONO_RS17610 and NONO_RS13435 and NONO_RS21165 and NONO_RS01725 and NONO_RS33130 and NONO_RS13380 and NONO_RS19220 and NONO_RS30345 and NONO_RS13220 and NONO_RS25025 and NONO_RS13800 and NONO_RS13870 and NONO_RS18995 and NONO_RS35830 and NONO_RS10025 and NONO_RS18965 and NONO_RS16270 and NONO_RS03825 and NONO_RS13010 and NONO_RS17950 and NONO_RS14150 and NONO_RS30235 and NONO_RS13995 and NONO_RS13625 and NONO_RS16335 and NONO_RS13345

178. aminopeptidase (rxn12643_c0), EC 3.4.13.18
   H2O + Ala-Leu → L-Alanine + L-Leucine  (cytosol)
   Genes: (NONO_RS16950 and NONO_RS27275 and NONO_RS04540) or NONO_RS10880 or NONO_RS22410 or NONO_RS30125

179. FACOAL170(anteiso) (rxn05251_c0), EC 6.2.1.3
   ATP + CoA + fa12 → PPi + AMP + fa12coa  (cytosol)
   Genes: NONO_RS26495 and NONO_RS21685 and NONO_RS37185 and NONO_RS20605 and NONO_RS24985 and NONO_RS16320 and NONO_RS16590 and NONO_RS20965 and NONO_RS31735 and NONO_RS36580 and NONO_RS13050 and NONO_RS31500 and NONO_RS29100 and NONO_RS06765 and NONO_RS05340 and NONO_RS16575 and NONO_RS26115 and NONO_RS18935 and NONO_RS31765 and NONO_RS14375 and NONO_RS19180 and NONO_RS02665 and NONO_RS04015 and NONO_RS16275 and NONO_RS17910 and NONO_RS16280 and NONO_RS09050 and NONO_RS08220 and NONO_RS03345 and NONO_RS16245 and NONO_RS16550 and NONO_RS20615 and NONO_RS13170 and NONO_RS25545 and NONO_RS13585 and NONO_RS37165 and NONO_RS25060 and NONO_RS25000 and NONO_RS18760 and NONO_RS23070 and NONO_RS07135 and NONO_RS14300 and NONO_RS15750 and NONO_RS21080 and NONO_RS03175 and NONO_RS13485 and NONO_RS19035 and NONO_RS13965 and NONO_RS07085 and NONO_RS13535 and NONO_RS23460 and NONO_RS17880 and NONO_RS01705 and NONO_RS21440 and NONO_RS08555 and NONO_RS38075 and NONO_RS18905 and NONO_RS18480 and NONO_RS10220 and NONO_RS17630 and NONO_RS17460 and NONO_RS25725 and NONO_RS31415 and NONO_RS12545 and NONO_RS16545 and NONO_RS24930 and NONO_RS19005 and NONO_RS18990 and NONO_RS24870 and NONO_RS13540 and NONO_RS23675 and NONO_RS24955 and NONO_RS03290 and NONO_RS08215 and NONO_RS13460 and NONO_RS13020 and NONO_RS02525

180. Protein biosynthesis (rxn13782_c0)
   → Protein biosynthesis  (cytosol)
   Genes: NONO_RS29260 and NONO_RS06170 and NONO_RS29255 and NONO_RS33920 and NONO_RS37060 and NONO_RS33405 and NONO_RS34235 and NONO_RS00510 and NONO_RS33420 and NONO_RS28015 and NONO_RS04450 and NONO_RS05480 and NONO_RS12320 and NONO_RS36915 and NONO_RS04180 and NONO_RS04225 and NONO_RS28310 and NONO_RS37075 and NONO_RS22455 and NONO_RS29285 and NONO_RS04195 and NONO_RS12795 and NONO_RS12455 and NONO_RS12485 and NONO_RS04510 and NONO_RS33435 and NONO_RS11790 and NONO_RS06200 and NONO_RS28220 and NONO_RS12480 and NONO_RS27670 and NONO_RS23340 and NONO_RS34195 and NONO_RS04525 and NONO_RS04190 and NONO_RS04725 and NONO_RS33430 and NONO_RS02050 and NONO_RS22555 and NONO_RS04210 and NONO_RS27030 and NONO_RS04220 and NONO_RS04205 and NONO_RS22490 and NONO_RS34205 and NONO_RS04175 and NONO_RS04735 and NONO_RS22845 and NONO_RS04730 and NONO_RS04280 and NONO_RS33425 and NONO_RS22260 and NONO_RS28305 and NONO_RS27640 and NONO_RS27575 and NONO_RS04905 and NONO_RS37070 and NONO_RS04515 and NONO_RS04500 and NONO_RS04200 and NONO_RS04215 and NONO_RS04505 and NONO_RS34200 and NONO_RS02170 and NONO_RS02270 and NONO_RS33925 and NONO_RS33410 and NONO_RS32790 and NONO_RS12450 and NONO_RS04185 and NONO_RS04440 and NONO_RS04520 and NONO_RS04435 and NONO_RS04740 and NONO_RS02065 and NONO_RS04900 and NONO_RS13245 and NONO_RS28895 and NONO_RS09700 and NONO_RS04750 and NONO_RS04445

181. Octodecanoyl-ACP:NADP+ oxidoreductase (A-specific) (rxn05463_c0), EC 1.3.1.0
   NADPH + H+ + trans-Octodec-2-enoyl-ACP → NADP + Octodecanoyl-ACP  (cytosol)
   Genes: NONO_RS10145

182. 4-methyl-trans-pent-2-enoyl-ACP:NADP+ oxidoreductase (A-specific) (rxn05412_c0), EC 1.3.1.0
   NADPH + H+ + 4-methyl-trans-pent-2-enoyl-ACP → NADP + 4-methyl-pentanoyl-ACP  (cytosol)
   Genes: NONO_RS10145

183. 4-methyl-pentanoyl-ACP:malonyl-[acyl-carrier-protein] C-acyltransferase (decarboxylating) (rxn05413_c0), EC 2.3.1.0
   Malonyl-acyl-carrierprotein- + 4-methyl-pentanoyl-ACP → CO2 + ACP + 6-methyl-3-oxo-heptanoyl-ACP  (cytosol)
   Genes: NONO_RS35180 and NONO_RS05370 and NONO_RS03240 and NONO_RS06665 and NONO_RS09625 and NONO_RS09620 and NONO_RS36800 and NONO_RS10315 and NONO_RS35730 and NONO_RS19550 and NONO_RS20005

184. 6-methyl-3-oxo-heptanoyl-ACP:NADP+ oxidoreductase (rxn05414_c0), EC 1.1.1.0
   NADPH + H+ + 6-methyl-3-oxo-heptanoyl-ACP ⇌ NADP + 6-methyl-3-hydroxy-heptanoyl-ACP  (cytosol)
   Genes: NONO_RS18810 and NONO_RS16510 and NONO_RS20380 and NONO_RS18815 and NONO_RS02535 and NONO_RS05865 and NONO_RS19025 and NONO_RS20975 and NONO_RS29125 and NONO_RS01575 and NONO_RS17895 and NONO_RS13710 and NONO_RS17750 and NONO_RS13600 and NONO_RS17955 and NONO_RS10230 and NONO_RS13875 and NONO_RS13180 and NONO_RS24905 and NONO_RS25730 and NONO_RS21085 and NONO_RS20995 and NONO_RS07410 and NONO_RS09550 and NONO_RS21585 and NONO_RS25740 and NONO_RS21510 and NONO_RS21190 and NONO_RS13635 and NONO_RS18790 and NONO_RS21175 and NONO_RS13560 and NONO_RS21290 and NONO_RS17965 and NONO_RS21745 and NONO_RS20660 and NONO_RS20510 and NONO_RS11495 and NONO_RS13820 and NONO_RS16340 and NONO_RS20625 and NONO_RS13005 and NONO_RS16300 and NONO_RS18940 and NONO_RS20805 and NONO_RS25015 and NONO_RS21140 and NONO_RS26020 and NONO_RS13590 and NONO_RS14080 and NONO_RS14735 and NONO_RS17840 and NONO_RS16530 and NONO_RS13455 and NONO_RS19445 and NONO_RS20940 and NONO_RS24165 and NONO_RS36475 and NONO_RS37265 and NONO_RS10020 and NONO_RS29110 and NONO_RS21765 and NONO_RS18930

185. 12-methyl-trans-tridec-2-enoyl-ACP:NADP+ oxidoreductase (A-specific) (rxn05428_c0), EC 1.3.1.0
   NADPH + H+ + 12-methyl-trans-tridec-2-enoyl-ACP → NADP + 12-methyl-tridecanoyl-ACP  (cytosol)
   Genes: NONO_RS10145

186. 12-methyl-tridecanoyl-ACP:malonyl-[acyl-carrier-protein] C-acyltransferase (decarboxylating) (rxn05429_c0), EC 2.3.1.0
   Malonyl-acyl-carrierprotein- + 12-methyl-tridecanoyl-ACP → CO2 + ACP + 14-methyl-3-oxo-pentadecanoyl-ACP  (cytosol)
   Genes: NONO_RS35180 and NONO_RS05370 and NONO_RS03240 and NONO_RS06665 and NONO_RS09625 and NONO_RS09620 and NONO_RS36800 and NONO_RS10315 and NONO_RS35730 and NONO_RS19550 and NONO_RS20005

187. 14-methyl-3-oxo-pentadecanoyl-ACP:NADP+ oxidoreductase (rxn05430_c0), EC 1.1.1.0
   NADPH + H+ + 14-methyl-3-oxo-pentadecanoyl-ACP ⇌ NADP + 14-methyl-3-hydroxy-pentadecanoyl-ACP  (cytosol)
   Genes: NONO_RS18810 and NONO_RS16510 and NONO_RS20380 and NONO_RS18815 and NONO_RS02535 and NONO_RS13875 and NONO_RS19025 and NONO_RS20975 and NONO_RS29125 and NONO_RS01575 and NONO_RS17895 and NONO_RS13710 and NONO_RS17750 and NONO_RS13600 and NONO_RS17955 and NONO_RS10230 and NONO_RS25730 and NONO_RS13180 and NONO_RS24905 and NONO_RS05865 and NONO_RS21085 and NONO_RS20995 and NONO_RS07410 and NONO_RS09550 and NONO_RS21585 and NONO_RS10020 and NONO_RS21510 and NONO_RS25740 and NONO_RS21190 and NONO_RS13635 and NONO_RS18790 and NONO_RS21175 and NONO_RS13560 and NONO_RS21290 and NONO_RS17965 and NONO_RS21745 and NONO_RS20660 and NONO_RS20510 and NONO_RS11495 and NONO_RS13820 and NONO_RS16340 and NONO_RS13005 and NONO_RS16300 and NONO_RS20625 and NONO_RS18940 and NONO_RS20805 and NONO_RS25015 and NONO_RS21140 and NONO_RS26020 and NONO_RS13590 and NONO_RS14080 and NONO_RS14735 and NONO_RS17840 and NONO_RS19445 and NONO_RS13455 and NONO_RS16530 and NONO_RS20940 and NONO_RS36475 and NONO_RS37265 and NONO_RS24165 and NONO_RS29110 and NONO_RS21765 and NONO_RS18930

188. FMNH2-dependent monooxygenase (butanesulfonate) (rxn08470_c0), EC 1.14.14.5
   O2 + FMNH2 + butanesulfonate → H2O + FMN + H+ + Sulfite + Butanal  (cytosol)
   Genes: NONO_RS01200 and NONO_RS15160 and NONO_RS23890 and NONO_RS33030 and NONO_RS15180 and NONO_RS23895

189. acyl-CoA dehydrogenase (decanoyl-CoA) (rxn10012_c0)
   NADH + H+ + (2E)-Decenoyl-CoA → NAD + Decanoyl-CoA  (cytosol)
   Genes: NONO_RS21005 and NONO_RS21270 and NONO_RS21295 and NONO_RS14100

190. 2-Acetolactate methylmutase (rxn02187_c0), EC 5.4.99.3
   ALCTT ⇌ 2-Oxo-3-hydroxyisovalerate  (cytosol)
   Genes: NONO_RS28180
   KEGG R03052

191. 3-Oxooctodecanoyl-ACP:malonyl-[acyl-carrier-protein] C-acyltransferase (decarboxylating) (rxn05460_c0), EC 2.3.1.0
   hexadecanoyl-acp + Malonyl-acyl-carrierprotein- → CO2 + ACP + 3-Oxooctodecanoyl-ACP  (cytosol)
   Genes: NONO_RS35180 and NONO_RS05370 and NONO_RS03240 and NONO_RS06665 and NONO_RS09620 and NONO_RS09625 and NONO_RS36800 and NONO_RS10315 and NONO_RS35730 and NONO_RS19550 and NONO_RS20005

192. 3-Hydroxyoctodecanoyl-ACP:NADP+ oxidoreductase (rxn05461_c0), EC 1.1.1.0
   NADPH + H+ + 3-Oxooctodecanoyl-ACP ⇌ NADP + 3-Hydroxyoctodecanoyl-ACP  (cytosol)
   Genes: NONO_RS18810 and NONO_RS16510 and NONO_RS18815 and NONO_RS20380 and NONO_RS02535 and NONO_RS19025 and NONO_RS20975 and NONO_RS29125 and NONO_RS01575 and NONO_RS17895 and NONO_RS13710 and NONO_RS17955 and NONO_RS13875 and NONO_RS25730 and NONO_RS10230 and NONO_RS13600 and NONO_RS05865 and NONO_RS13180 and NONO_RS24905 and NONO_RS21085 and NONO_RS07410 and NONO_RS20995 and NONO_RS25740 and NONO_RS09550 and NONO_RS21585 and NONO_RS21510 and NONO_RS21190 and NONO_RS13635 and NONO_RS18790 and NONO_RS21175 and NONO_RS13560 and NONO_RS21290 and NONO_RS17965 and NONO_RS21745 and NONO_RS20660 and NONO_RS20510 and NONO_RS11495 and NONO_RS16340 and NONO_RS13820 and NONO_RS13005 and NONO_RS16300 and NONO_RS20625 and NONO_RS18940 and NONO_RS20805 and NONO_RS25015 and NONO_RS21140 and NONO_RS13590 and NONO_RS26020 and NONO_RS14080 and NONO_RS17750 and NONO_RS14735 and NONO_RS17840 and NONO_RS19445 and NONO_RS13455 and NONO_RS16530 and NONO_RS20940 and NONO_RS24165 and NONO_RS36475 and NONO_RS37265 and NONO_RS10020 and NONO_RS29110 and NONO_RS21765 and NONO_RS18930

193. isopentadecanoyl-lipoteichoic acid synthesis (n=24), linked, N-acetylglucosamine substituted (rxn10313_c0), EC 2.7.8.-
   24 UDP-N-acetylglucosamine + Isopentadecanoyllipoteichoic acid (n=24), linked, unsubstituted ⇌ 24 UDP + Isopentadecanoyllipoteichoic acid (n=24), linked, N-acetyl-D-glucosamine  (cytosol)
   Genes: NONO_RS06220

194. rxn04132 (rxn04132_c0)
   H2O + 5-Hydroxyisourate → CO2 + H+ + (R)-Allantoin  (cytosol)
   KEGG R06063

195. D-mannose-6-phosphate aldose-ketose-isomerase (rxn00559_c0), EC 5.3.1.8
   D-mannose-6-phosphate ⇌ D-fructose-6-phosphate  (cytosol)
   Genes: NONO_RS31170
   KEGG R00772

196. D-glucose-6-phosphate aldose-ketose-isomerase (rxn00558_c0), EC 5.3.1.9
   D-glucose-6-phosphate ⇌ D-fructose-6-phosphate  (cytosol)
   Genes: NONO_RS33500 and NONO_RS15435
   KEGG R00771

197. isoheptadecanoyl-lipoteichoic acid synthesis (n=24), linked, N-acetylglucosamine substituted (rxn10310_c0), EC 2.7.8.-
   24 UDP-N-acetylglucosamine + Isoheptadecanoyllipoteichoic acid (n=24), linked, unsubstituted ⇌ 24 UDP + Isoheptadecanoyllipoteichoic acid (n=24), linked, N-acetyl-D-glucosamine  (cytosol)
   Genes: NONO_RS06220

198. FACOAL140(ISO) (rxn05247_c0), EC 6.2.1.3
   ATP + CoA + fa1 → PPi + AMP + fa1coa  (cytosol)
   Genes: NONO_RS26495 and NONO_RS21685 and NONO_RS37185 and NONO_RS31735 and NONO_RS16320 and NONO_RS24985 and NONO_RS16590 and NONO_RS20965 and NONO_RS20605 and NONO_RS36580 and NONO_RS13050 and NONO_RS31500 and NONO_RS29100 and NONO_RS06765 and NONO_RS24955 and NONO_RS05340 and NONO_RS16575 and NONO_RS26115 and NONO_RS18935 and NONO_RS31765 and NONO_RS14375 and NONO_RS19180 and NONO_RS02665 and NONO_RS16275 and NONO_RS04015 and NONO_RS17910 and NONO_RS16280 and NONO_RS09050 and NONO_RS03345 and NONO_RS08220 and NONO_RS16245 and NONO_RS16550 and NONO_RS20615 and NONO_RS13170 and NONO_RS13585 and NONO_RS25545 and NONO_RS37165 and NONO_RS25060 and NONO_RS25000 and NONO_RS18760 and NONO_RS23070 and NONO_RS07135 and NONO_RS14300 and NONO_RS03175 and NONO_RS21080 and NONO_RS15750 and NONO_RS19035 and NONO_RS13485 and NONO_RS13965 and NONO_RS23460 and NONO_RS13535 and NONO_RS17880 and NONO_RS01705 and NONO_RS21440 and NONO_RS08555 and NONO_RS38075 and NONO_RS18480 and NONO_RS18905 and NONO_RS10220 and NONO_RS17630 and NONO_RS17460 and NONO_RS25725 and NONO_RS31415 and NONO_RS12545 and NONO_RS16545 and NONO_RS19005 and NONO_RS24930 and NONO_RS18990 and NONO_RS13540 and NONO_RS24870 and NONO_RS23675 and NONO_RS07085 and NONO_RS03290 and NONO_RS08215 and NONO_RS13460 and NONO_RS13020 and NONO_RS02525

199. beta-glucosidase (methyl-alpha-D-glucoside) (rxn09978_c0), EC 3.2.1.21
   H2O + alpha-Methyl-D-glucoside ⇌ D-Glucose + Methanol  (cytosol)
   Genes: NONO_RS18440 and NONO_RS12960 and NONO_RS14510

200. beta-glucosidase (rxn09979_c0), EC 3.2.1.21
   H2O + beta-Methylglucoside ⇌ D-Glucose + Methanol  (cytosol)
   Genes: NONO_RS18440 and NONO_RS12960 and NONO_RS14510

201. 4-methyl-trans-pent-2-enoyl-ACP:NAD+ oxidoreductase (A-specific) (rxn05445_c0), EC 1.3.1.0
   NADH + H+ + 4-methyl-trans-pent-2-enoyl-ACP → NAD + 4-methyl-pentanoyl-ACP  (cytosol)
   Genes: NONO_RS20375

202. 12-methyl-trans-tridec-2-enoyl-ACP:NAD+ oxidoreductase (A-specific) (rxn05449_c0), EC 1.3.1.0
   NADH + H+ + 12-methyl-trans-tridec-2-enoyl-ACP → NAD + 12-methyl-tridecanoyl-ACP  (cytosol)
   Genes: NONO_RS20375

203. glycerol-3-phosphate: acyl-coa acyltransferase (16:0) (rxn10202_c0), EC 2.3.1.15
   H+ + Glycerol-3-phosphate + Palmitoyl-CoA → CoA + 1-hexadecanoyl-sn-glycerol 3-phosphate  (cytosol)
   Genes: NONO_RS03375

204. palmitoyl-1-acylglycerol-3-phosphate O-acyltransferase (rxn10211_c0), EC 2.3.1.51
   Palmitoyl-CoA + 1-hexadecanoyl-sn-glycerol 3-phosphate → CoA + 1,2-dihexadecanoyl-sn-glycerol 3-phosphate  (cytosol)
   Genes: NONO_RS32680 and NONO_RS34480 and NONO_RS00555 and NONO_RS09885 and NONO_RS11595 and NONO_RS03370 and NONO_RS00550

205. FACOAL170(ISO) (rxn05252_c0), EC 6.2.1.3
   ATP + CoA + fa11 → PPi + AMP + fa11coa  (cytosol)
   Genes: NONO_RS26495 and NONO_RS21685 and NONO_RS31735 and NONO_RS20965 and NONO_RS20605 and NONO_RS37185 and NONO_RS16320 and NONO_RS24985 and NONO_RS16590 and NONO_RS36580 and NONO_RS13050 and NONO_RS31500 and NONO_RS29100 and NONO_RS06765 and NONO_RS05340 and NONO_RS16575 and NONO_RS26115 and NONO_RS18935 and NONO_RS31765 and NONO_RS14375 and NONO_RS19180 and NONO_RS02665 and NONO_RS04015 and NONO_RS16275 and NONO_RS17910 and NONO_RS16280 and NONO_RS09050 and NONO_RS16245 and NONO_RS08220 and NONO_RS03345 and NONO_RS16550 and NONO_RS20615 and NONO_RS13170 and NONO_RS25545 and NONO_RS37165 and NONO_RS13585 and NONO_RS25060 and NONO_RS25000 and NONO_RS18760 and NONO_RS23070 and NONO_RS07135 and NONO_RS14300 and NONO_RS13965 and NONO_RS03175 and NONO_RS21080 and NONO_RS07085 and NONO_RS15750 and NONO_RS19035 and NONO_RS13485 and NONO_RS13535 and NONO_RS23460 and NONO_RS17880 and NONO_RS01705 and NONO_RS21440 and NONO_RS08555 and NONO_RS18480 and NONO_RS18905 and NONO_RS38075 and NONO_RS10220 and NONO_RS17630 and NONO_RS17460 and NONO_RS25725 and NONO_RS31415 and NONO_RS12545 and NONO_RS16545 and NONO_RS19005 and NONO_RS18990 and NONO_RS24930 and NONO_RS24870 and NONO_RS13540 and NONO_RS23675 and NONO_RS24955 and NONO_RS03290 and NONO_RS08215 and NONO_RS13460 and NONO_RS13020 and NONO_RS02525

206. stearoyl-lipoteichoic acid synthesis (n=24), linked, N-acetylglucosamine substituted (rxn10309_c0), EC 2.7.8.-
   24 UDP-N-acetylglucosamine + Stearoyllipoteichoic acid (n=24), linked, unsubstituted ⇌ 24 UDP + Stearoyllipoteichoic acid (n=24), linked, N-acetyl-D-glucosamine  (cytosol)
   Genes: NONO_RS06220

207. FACOAL150(ISO) (rxn05249_c0), EC 6.2.1.3
   ATP + CoA + fa3 → PPi + AMP + fa3coa  (cytosol)
   Genes: NONO_RS26495 and NONO_RS21685 and NONO_RS20965 and NONO_RS31735 and NONO_RS20605 and NONO_RS37185 and NONO_RS16590 and NONO_RS24985 and NONO_RS16320 and NONO_RS36580 and NONO_RS13050 and NONO_RS31500 and NONO_RS29100 and NONO_RS06765 and NONO_RS24955 and NONO_RS05340 and NONO_RS16575 and NONO_RS26115 and NONO_RS18935 and NONO_RS31765 and NONO_RS14375 and NONO_RS19180 and NONO_RS02665 and NONO_RS16275 and NONO_RS04015 and NONO_RS17910 and NONO_RS16280 and NONO_RS03345 and NONO_RS16245 and NONO_RS09050 and NONO_RS08220 and NONO_RS16550 and NONO_RS20615 and NONO_RS13170 and NONO_RS13585 and NONO_RS37165 and NONO_RS25545 and NONO_RS25000 and NONO_RS18760 and NONO_RS23070 and NONO_RS07135 and NONO_RS14300 and NONO_RS13965 and NONO_RS21080 and NONO_RS03175 and NONO_RS07085 and NONO_RS19035 and NONO_RS13485 and NONO_RS15750 and NONO_RS23460 and NONO_RS13535 and NONO_RS17880 and NONO_RS01705 and NONO_RS21440 and NONO_RS08555 and NONO_RS18905 and NONO_RS18480 and NONO_RS38075 and NONO_RS10220 and NONO_RS17630 and NONO_RS17460 and NONO_RS25725 and NONO_RS31415 and NONO_RS12545 and NONO_RS16545 and NONO_RS19005 and NONO_RS18990 and NONO_RS24930 and NONO_RS13540 and NONO_RS24870 and NONO_RS23675 and NONO_RS25060 and NONO_RS03290 and NONO_RS08215 and NONO_RS13460 and NONO_RS13020 and NONO_RS02525

208. Dihydrolipoamide:NAD+ oxidoreductase (rxn01241_c0), EC 1.8.1.4
   NAD + Dihydrolipoamide ⇌ NADH + H+ + Lipoamide  (cytosol)
   Genes: NONO_RS25225 or (NONO_RS35055 and NONO_RS05615 and NONO_RS25225)
   KEGG R01698

209. isohexadecanoyl-lipoteichoic acid synthesis (n=24), linked, N-acetylglucosamine substituted (rxn10315_c0), EC 2.7.8.-
   24 UDP-N-acetylglucosamine + Isohexadecanoyllipoteichoic acid (n=24), linked, unsubstituted ⇌ 24 UDP + Isohexadecanoyllipoteichoic acid (n=24), linked, N-acetyl-D-glucosamine  (cytosol)
   Genes: NONO_RS06220

210. 8-methyl-trans-non-2-enoyl-ACP:NAD+ oxidoreductase (A-specific) (rxn05447_c0), EC 1.3.1.0
   NADH + H+ + 8-methyl-trans-non-2-enoyl-ACP → NAD + 8-methyl-nonanoyl-ACP  (cytosol)
   Genes: NONO_RS20375

211. 1,4-alpha-glucan-branching enzyme (rxn05740_c0)
   Phosphate + Glycogen ⇌ Glucose-1-phosphate + glycogen(n-1)  (cytosol)
   Genes: NONO_RS06360

212. acyl-CoA dehydrogenase (dodecanoyl-CoA) (rxn10013_c0)
   NADH + H+ + (2E)-Dodecenoyl-CoA → NAD + Lauroyl-CoA  (cytosol)
   Genes: NONO_RS21005 and NONO_RS21270 and NONO_RS21295 and NONO_RS14100

213. rxn04133 (rxn04133_c0)
   H2O + 5-Hydroxyisourate → CO2 + H+ + Allantoin  (cytosol)
   KEGG R06064

214. Acetamide amidohydrolase (rxn00231_c0), EC 3.5.1.4
   H2O + Acetamide → NH3 + Acetate  (cytosol)
   Genes: NONO_RS11255 and NONO_RS31360
   KEGG R00321

215. myristoyl-lipoteichoic acid synthesis (n=24), linked, N-acetylglucosamine substituted (rxn10308_c0), EC 2.7.8.-
   24 UDP-N-acetylglucosamine + Myristoyllipoteichoic acid (n=24), linked, unsubstituted ⇌ 24 UDP + Myristoyllipoteichoic acid (n=24), linked, N-acetyl-D-glucosamine  (cytosol)
   Genes: NONO_RS06220

216. trans-Octodec-2-enoyl-ACP:NAD+ oxidoreductase (A-specific) (rxn05464_c0), EC 1.3.1.0
   NADH + H+ + trans-Octodec-2-enoyl-ACP → NAD + Octodecanoyl-ACP  (cytosol)
   Genes: NONO_RS20375

217. 2-Methylpropanoyl-CoA:oxygen 2,3-oxidoreductase (rxn01923_c0), EC 1.3.99.2
   O2 + 2 Isobutyryl-CoA → 2 H2O + 2 Methacrylyl-CoA  (cytosol)
   Genes: NONO_RS11500 and NONO_RS03225 and NONO_RS15155 and NONO_RS35375 and NONO_RS02350 and NONO_RS16540 and NONO_RS02515 and NONO_RS20640 and NONO_RS15605 and NONO_RS02505 and NONO_RS25150 and NONO_RS17805 and NONO_RS03335 and NONO_RS17705 and NONO_RS32470 and NONO_RS20645 and NONO_RS05785 and NONO_RS02715 and NONO_RS18975 and NONO_RS15590 and NONO_RS14755 and NONO_RS02355 and NONO_RS15450 and NONO_RS13675 and NONO_RS16325 and NONO_RS18900 and NONO_RS02510 and NONO_RS21090 and NONO_RS05440 and NONO_RS14750 and NONO_RS21335 and NONO_RS20145 and NONO_RS21860 and NONO_RS26585 and NONO_RS23860 and NONO_RS02250 and NONO_RS21780 and NONO_RS17800

218. isotetradecanoyl-lipoteichoic acid synthesis (n=24), linked, N-acetylglucosamine substituted (rxn10312_c0), EC 2.7.8.-
   24 UDP-N-acetylglucosamine + Isotetradecanoyllipoteichoic acid (n=24), linked, unsubstituted ⇌ 24 UDP + Isotetradecanoyllipoteichoic acid (n=24), linked, N-acetyl-D-glucosamine  (cytosol)
   Genes: NONO_RS06220

219. 2-octaprenyl-6-methoxyphenol hydroxylase (rxn12224_c0)
   O2 + 2-Octaprenyl-6-methoxyphenol → H2O + 2-Octaprenyl-6-methoxy-1,4-benzoquinone  (cytosol)

220. 4-hydroxy-benzyl-alcohol dehydrogenase (rxn12239_c0)
   NAD + 4-Hydroxy-benzylalcohol → NADH + H+ + p-Hydroxybenzaldehyde  (cytosol)

221. stearoyl-cardiolipin synthase (rxn10336_c0)
   2 Phosphatidylglycerol dioctadecanoyl → Glycerol + Stearoylcardiolipin (B. subtilis)  (cytosol)

222. 2-octaprenylphenol hydroxylase (rxn12225_c0)
   O2 + 2 2-Octaprenylphenol → 2 2-Octaprenyl-6-hydroxyphenol  (cytosol)

223. Adenosine 3',5'-bisphosphate 3'-phosphohydrolase (rxn00137_c0), EC 3.1.3.7
   H2O + Adenosine 3-5-bisphosphate → Phosphate + AMP  (cytosol)
   KEGG R00188

224. peptide-methionine:thioredoxin-disulfide S-oxidoreductase (rxn07438_c0), EC 1.8.4.12
   H2O + trdox + Peptide-L-methionine ⇌ trdrd + Peptide-L-methionine (R)-S-oxide  (cytosol)
   Genes: NONO_RS25935
   KEGG R07607

225. hydrogen peroxide reductase (thioredoxin) (rxn09296_c0), EC 1.11.1.-
   H2O2 + trdrd → 2 H2O + trdox  (cytosol)
   Genes: NONO_RS03075 and NONO_RS12290 and NONO_RS37605

226. 2-Acetolactate pyruvate-lyase (carboxylating) (rxn02185_c0), EC 2.2.1.6
   TPP + ALCTT ⇌ Pyruvate + 2-Hydroxyethyl-ThPP  (cytosol)
   Genes: NONO_RS28185 and NONO_RS28190
   KEGG R03050

227. (S)-2-Aceto-2-hydroxybutanoate pyruvate-lyase (carboxylating) (rxn03194_c0), EC 2.2.1.6
   2-Oxobutyrate + 2-Hydroxyethyl-ThPP ⇌ TPP + 2-Aceto-2-hydroxybutanoate  (cytosol)
   Genes: NONO_RS28185 and NONO_RS28190
   KEGG R04673